Pathway: Histidine metabolism - Flavobacterium psychrophilum 950106-1/1
KEGG pathway fpq00340
Organism: Flavobacterium psychrophilum 950106-1/1 (Prokaryotes > Bacteria > Bacteroidota > Flavobacterium)
Projected from a reference pathway through KEGG orthologs, so not all of it need apply to this organism.
Class: Metabolism > Amino acid metabolism

Histidine biosynthesis, PRPP => histidine (module M00026, complete in this genome)
Step 1: 5-Phospho-alpha-D-ribose 1-diphosphate <=> 1-(5-Phospho-D-ribosyl)-ATP. 1-(5-Phospho-D-ribosyl)-ATP + Diphosphate <=> ATP + 5-Phospho-alpha-D-ribose 1-diphosphate (R01071, EC 2.4.2.17). Catalysed by ATP phosphoribosyltransferase: IB65_04420.
Step 2: 1-(5-Phospho-D-ribosyl)-ATP => Phosphoribosyl-AMP. 1-(5-Phospho-D-ribosyl)-ATP + H2O <=> Phosphoribosyl-AMP + Diphosphate (R04035, EC 3.6.1.31). Catalysed by phosphoribosyl-AMP cyclohydrolase / phosphoribosyl-ATP pyrophosphohydrolase: IB65_04385.
Step 3: Phosphoribosyl-AMP => 5-(5-Phospho-D-ribosylaminoformimino)-1-(5-phosphoribosyl)-imidazole-4-carboxamide. Phosphoribosyl-AMP + H2O <=> 5-(5-Phospho-D-ribosylaminoformimino)-1-(5-phosphoribosyl)-imidazole-4-carboxamide (R04037, EC 3.5.4.19). Catalysed by phosphoribosyl-AMP cyclohydrolase / phosphoribosyl-ATP pyrophosphohydrolase: IB65_04385.
Step 4: 5-(5-Phospho-D-ribosylaminoformimino)-1-(5-phosphoribosyl)-imidazole-4-carboxamide <=> N-(5'-Phospho-D-1'-ribulosylformimino)-5-amino-1-(5''-phospho-D-ribosyl)-4-imidazolecarboxamide (R04640, EC 5.3.1.16). Catalysed by phosphoribosylformimino-5-aminoimidazole carboxamide ribotide isomerase: IB65_04395.
Step 5: N-(5'-Phospho-D-1'-ribulosylformimino)-5-amino-1-(5''-phospho-D-ribosyl)-4-imidazolecarboxamide => D-erythro-1-(Imidazol-4-yl)glycerol 3-phosphate. N-(5'-Phospho-D-1'-ribulosylformimino)-5-amino-1-(5''-phospho-D-ribosyl)-4-imidazolecarboxamide + L-Glutamine <=> D-erythro-1-(Imidazol-4-yl)glycerol 3-phosphate + 1-(5'-Phosphoribosyl)-5-amino-4-imidazolecarboxamide + L-Glutamate (R04558, EC 4.3.2.10). Catalysed by imidazole glycerol-phosphate synthase subunit HisF: IB65_04390; imidazole glycerol-phosphate synthase subunit HisH: IB65_04400.
Step 6: D-erythro-1-(Imidazol-4-yl)glycerol 3-phosphate => 3-(Imidazol-4-yl)-2-oxopropyl phosphate. D-erythro-1-(Imidazol-4-yl)glycerol 3-phosphate <=> 3-(Imidazol-4-yl)-2-oxopropyl phosphate + H2O (R03457, EC 4.2.1.19). Catalysed by imidazoleglycerol-phosphate dehydratase / histidinol-phosphatase: IB65_04405.
Step 7: 3-(Imidazol-4-yl)-2-oxopropyl phosphate <=> L-Histidinol phosphate. L-Histidinol phosphate + 2-Oxoglutarate <=> 3-(Imidazol-4-yl)-2-oxopropyl phosphate + L-Glutamate (R03243, EC 2.6.1.9). Catalysed by histidinol-phosphate aminotransferase: IB65_04410.
Step 8: L-Histidinol phosphate => L-Histidinol. L-Histidinol phosphate + H2O <=> L-Histidinol + Orthophosphate (R03013, EC 3.1.3.15). Catalysed by imidazoleglycerol-phosphate dehydratase / histidinol-phosphatase: IB65_04405.
Step 9: L-Histidinol => L-Histidinal. L-Histidinol + NAD+ <=> L-Histidinal + NADH + H+ (R03012, EC 1.1.1.23). Catalysed by histidinol dehydrogenase: IB65_04415.
Step 10: L-Histidinal => L-Histidine. L-Histidinal + H2O + NAD+ <=> L-Histidine + NADH + H+ (R01163, EC 1.1.1.23). Catalysed by histidinol dehydrogenase: IB65_04415.

Histidine degradation, histidine => N-formiminoglutamate => glutamate (module M00045, complete in this genome)
Step 1: L-Histidine => Urocanate. L-Histidine <=> Urocanate + Ammonia (R01168, EC 4.3.1.3). Catalysed by histidine ammonia-lyase: IB65_03810, IB65_11540.
Step 2: Urocanate => 4-Imidazolone-5-propanoate. 4-Imidazolone-5-propanoate <=> Urocanate + H2O (R02914, EC 4.2.1.49). Catalysed by urocanate hydratase: IB65_09805.
Step 3: 4-Imidazolone-5-propanoate => N-Formimino-L-glutamate. 4-Imidazolone-5-propanoate + H2O <=> N-Formimino-L-glutamate (R02288, EC 3.5.2.7). Catalysed by imidazolonepropionase: IB65_08860.
Step 4: N-Formimino-L-glutamate => N-Formyl-L-glutamate. Reaction R02286. No gene is listed for this step.
Step 5: N-Formyl-L-glutamate => L-Glutamate. Reaction R00525. No gene is listed for this step.
  Alternative to steps 4-5: N-Formimino-L-glutamate => L-Glutamate. N-Formimino-L-glutamate + H2O <=> L-Glutamate + Formamide (R02285, EC 3.5.3.8). Catalysed by formiminoglutamase: IB65_08455.

Further reactions
  Imidazole-4-acetaldehyde => Imidazole-4-acetate. Imidazole-4-acetaldehyde + NAD+ + H2O <=> Imidazole-4-acetate + NADH + H+ (R04065, EC 1.2.1.3). Catalysed by aldehyde dehydrogenase (NAD+): IB65_04080.

Modules complete in this genome
  Histidine biosynthesis, PRPP => histidine (M00026)
  Histidine degradation, histidine => N-formiminoglutamate => glutamate (M00045)
